Putative Transporters in Escherichia coli str. K-12 substr. MG1655
Subsystem of Ec_iJR904 (demilappa/WorkshopTest1), a genome-scale metabolic model of Escherichia coli str. K-12 substr. MG1655. It holds 20 reactions and 20 genes.

reaction | equation | compartment | EC | gene rule | PMID
acetoacetate transport via proton symport | Acetoacetate [extracellular] + H+ [extracellular] ⇌ Acetoacetate [cytoplasm] + H+ [cytoplasm] | several | - | atoE | -
L-alanine reversible transport via proton symport | L-Alanine [extracellular] + H+ [extracellular] ⇌ L-Alanine [cytoplasm] + H+ [cytoplasm] | several | - | yaaJ or cycA | 4583203
allantoin transport in via proton symport | Allantoin [extracellular] + H+ [extracellular] ⇌ Allantoin [cytoplasm] + H+ [cytoplasm] | several | - | allW | -
arginine/ornithine antiporter | L-Arginine [extracellular] + Ornithine [cytoplasm] ⇌ L-Arginine [cytoplasm] + Ornithine [extracellular] | several | - | ydgI | -
Butyrate transport via proton symport, reversible | Butyrate (n-C4:0) [extracellular] + H+ [extracellular] ⇌ Butyrate (n-C4:0) [cytoplasm] + H+ [cytoplasm] | several | - | atoE | -
choline transport via ABC system | ATP [cytoplasm] + Choline [extracellular] + H2O [cytoplasm] → ADP [cytoplasm] + Choline [cytoplasm] + H+ [cytoplasm] + Phosphate [cytoplasm] | several | - | yehW and yehY and osmF and yehX | -
Cyanate transport via proton symport | Cyanate [extracellular] + H+ [extracellular] → Cyanate [cytoplasm] + H+ [cytoplasm] | several | - | cynX | 2670891
D-galactarte transport via proton symport, reversible | D-Galactarate [extracellular] + H+ [extracellular] ⇌ D-Galactarate [cytoplasm] + H+ [cytoplasm] | several | - | garP | -
D-glucarate transport via proton symport, reversible | D-Glucarate [extracellular] + H+ [extracellular] ⇌ D-Glucarate [cytoplasm] + H+ [cytoplasm] | several | - | garP or gudP | -
4-aminobutyrate/glutamate antiport | 4-Aminobutanoate [cytoplasm] + L-Glutamate [extracellular] ⇌ 4-Aminobutanoate [extracellular] + L-Glutamate [cytoplasm] | several | - | gadC | -
Glycine betaine transport via ABC system | ATP [cytoplasm] + Glycine betaine [extracellular] + H2O [cytoplasm] → ADP [cytoplasm] + Glycine betaine [cytoplasm] + H+ [cytoplasm] + Phosphate [cytoplasm] | several | - | yehY and yehW and osmF and yehX | -
Glycine betaine transport via proton symport, reversible | Glycine betaine [extracellular] + H+ [extracellular] ⇌ Glycine betaine [cytoplasm] + H+ [cytoplasm] | several | - | yeaV | -
guanine transport in via proton symport | Guanine [extracellular] + H+ [extracellular] → Guanine [cytoplasm] + H+ [cytoplasm] | several | - | xanP | -
3-hydroxycinnamic acid transport via proton symport, reversible | 3-hydroxycinnamic acid [extracellular] + H+ [extracellular] ⇌ 3-hydroxycinnamic acid [cytoplasm] + H+ [cytoplasm] | several | - | mhpT | 11729263
3-(3-hydroxyphenyl)propionate transport via proton symport, reversible | 3-(3-hydroxy-phenyl)propionate [extracellular] + H+ [extracellular] ⇌ 3-(3-hydroxy-phenyl)propionate [cytoplasm] + H+ [cytoplasm] | several | - | mhpT | 11729263
3-phenylpropionate transport via proton symport, reversible | H+ [extracellular] + Phenylpropanoate [extracellular] ⇌ H+ [cytoplasm] + Phenylpropanoate [cytoplasm] | several | - | hcaT | -
uracil transport in via proton symport, reversible | H+ [extracellular] + Uracil [extracellular] ⇌ H+ [cytoplasm] + Uracil [cytoplasm] | several | - | rutG | -
xanthine transport in via proton symport | H+ [extracellular] + Xanthine [extracellular] → H+ [cytoplasm] + Xanthine [cytoplasm] | several | - | xanP | -
Succinate transport via ABC system | ATP [cytoplasm] + H2O [cytoplasm] + Succinate [extracellular] → ADP [cytoplasm] + H+ [cytoplasm] + Phosphate [cytoplasm] + Succinate [cytoplasm] | several | - | yiaO | 9230919
Tartrate/succinate antiporter | Succinate [cytoplasm] + L-tartrate [extracellular] ⇌ Succinate [extracellular] + L-tartrate [cytoplasm] | several | - | ttdT | -

Genes: atoE, yaaJ, cycA, allW, ydgI, yehW, yehY, osmF, yehX, cynX, garP, gudP, gadC, yeaV, xanP, mhpT, hcaT, yiaO, ttdT, rutG